# Metabolic pathways - Populus trichocarpa (black cottonwood) (part 6 of 13)
KEGG pathway pop01100
Organism: Populus trichocarpa (black cottonwood) (Eukaryotes > Plants > Eudicots > Willow family)
Projected from a reference pathway through KEGG orthologs, so not all of it need apply to this organism.

Sulfoquinovosyldiacylglycerol (SQDG) biosynthesis, glucose-1P => SQDG (module M01048, complete in this genome):
3. UDP-6-sulfoquinovose + 1,2-Diacyl-sn-glycerol <=> Sulfoquinovosyldiacylglycerol. UDP-6-sulfoquinovose + 1,2-Diacyl-sn-glycerol <=> Sulfoquinovosyldiacylglycerol + UDP (R06867). Catalysed by sulfoquinovosyltransferase: 7468047, 7487460.

UDP-GlcA biosynthesis, myo-inositol => GlcA => UDP-GlcA (module M00994, complete in this genome):
1. myo-Inositol <=> D-Glucuronate. myo-Inositol + Oxygen <=> D-Glucuronate + H2O (R01184, EC 1.13.99.1). Catalysed by inositol oxygenase: 18107349, 18107663, 7471467.
2. D-Glucuronate <=> D-Glucuronate 1-phosphate. ATP + D-Glucuronate <=> ADP + D-Glucuronate 1-phosphate (R01476, EC 2.7.1.43). Catalysed by glucuronokinase: 7467648.
3. D-Glucuronate 1-phosphate <=> UDP-glucuronate. UTP + D-Glucuronate 1-phosphate <=> Diphosphate + UDP-glucuronate (R01381, EC 2.7.7.64). Catalysed by UDP-sugar pyrophosphorylase: 7467856.

Assimilatory sulfate reduction, plants, sulfate => H2S (module M00987, complete in this genome):
1. Sulfate <=> Adenylyl sulfate. ATP + Sulfate <=> Diphosphate + Adenylyl sulfate (R00529, EC 2.7.7.4). Catalysed by 3'-phosphoadenosine 5'-phosphosulfate synthase: 7473435, 7474170, 7490658, 7493954.
2. Adenylyl sulfate <=> Sulfite. AMP + Sulfite + Glutathione disulfide <=> Adenylyl sulfate + 2 Glutathione (R05717, EC 1.8.4.9). Catalysed by adenylyl-sulfate reductase (glutathione): 18097384, 7462058.
3. Sulfite <=> Hydrogen sulfide. Hydrogen sulfide + 6 Oxidized ferredoxin + 3 H2O <=> Sulfite + 6 Reduced ferredoxin + 6 H+ (R00859, EC 1.8.7.1). Catalysed by sulfite reductase (ferredoxin): 7467371, 7485748.

Cysteine biosynthesis, serine => cysteine (module M00021, complete in this genome):
1. L-Serine <=> O-Acetyl-L-serine. L-Serine + Acetyl-CoA <=> O-Acetyl-L-serine + CoA (R00586, EC 2.3.1.30). Catalysed by serine O-acetyltransferase: 18104424, 18105896, 7480451, 7485103.
2. O-Acetyl-L-serine + Hydrogen sulfide <=> L-Cysteine. O-Acetyl-L-serine + Hydrogen sulfide <=> L-Cysteine + Acetate (R00897, EC 2.5.1.47). Catalysed by cysteine synthase: 18098918, 18098921, 18098922, 18098924, 18098926, 18104598, 18110974, 18110977, 7473407, 7485110; L-3-cyanoalanine synthase/ cysteine synthase: 7457347, 7494093.

Polyamine biosynthesis, arginine => ornithine => putrescine (module M00134, complete in this genome):
1. L-Arginine <=> L-Ornithine. L-Arginine + H2O <=> L-Ornithine + Urea (R00551, EC 3.5.3.1). Catalysed by arginase: 7461711, 7497357.
2. L-Ornithine <=> Putrescine. L-Ornithine <=> Putrescine + CO2 (R00670, EC 4.1.1.17). Catalysed by ornithine decarboxylase: 7494661.

Glutathione biosynthesis, glutamate => glutathione (module M00118, complete in this genome):
1. L-Glutamate <=> gamma-L-Glutamyl-L-cysteine. ATP + L-Glutamate + L-Cysteine <=> ADP + Orthophosphate + gamma-L-Glutamyl-L-cysteine (R00894, EC 6.3.2.2). Catalysed by glutamate---cysteine ligase: 7458171, 7472768.
2. gamma-L-Glutamyl-L-cysteine <=> Glutathione. ATP + gamma-L-Glutamyl-L-cysteine + Glycine <=> ADP + Orthophosphate + Glutathione (R00497, EC 6.3.2.3). Catalysed by glutathione synthase: 18098825, 18104039.

Sphingosine degradation (module M00100, complete in this genome):
1. Sphingosine <=> Sphingosine 1-phosphate. Sphingosine + ATP <=> Sphingosine 1-phosphate + ADP (R01926, EC 2.7.1.91). Catalysed by sphingosine kinase: 7495267.
2. Sphingosine 1-phosphate <=> Ethanolamine phosphate. Sphingosine 1-phosphate <=> Ethanolamine phosphate + Hexadecenal (R06516, EC 4.1.2.27). Catalysed by sphinganine-1-phosphate aldolase: 7481207.

Plastoquinone biosynthesis, homogentisate + solanesyl-PP => plastoquinol (module M00933, complete in this genome):
1. Homogentisate + all-trans-Nonaprenyl diphosphate <=> 2-Methyl-6-solanyl-1,4-benzoquinol. Homogentisate + all-trans-Nonaprenyl diphosphate <=> 2-Methyl-6-solanyl-1,4-benzoquinol + Diphosphate + CO2 (R08782, EC 2.5.1.117). Catalysed by homogentisate solanesyltransferase: 7479502.
2. 2-Methyl-6-solanyl-1,4-benzoquinol <=> Plastoquinol-9. S-Adenosyl-L-methionine + 2-Methyl-6-solanyl-1,4-benzoquinol <=> S-Adenosyl-L-homocysteine + Plastoquinol-9 (R10709, EC 2.1.1.295). Catalysed by MPBQ/MSBQ methyltransferase: 7473437, 7476869, 7480667.

UDP-L-Ara biosynthesis, L-Ala => UDP-L-Ala (module M00998, complete in this genome):
1. L-Arabinose <=> beta-L-Arabinose 1-phosphate. ATP + L-Arabinose <=> ADP + beta-L-Arabinose 1-phosphate (R01754, EC 2.7.1.46). Catalysed by L-arabinokinase: 18107561, 18107850.
2. beta-L-Arabinose 1-phosphate <=> UDP-L-arabinose. UTP + beta-L-Arabinose 1-phosphate <=> Diphosphate + UDP-L-arabinose (R03077, EC 2.7.7.64). Catalysed by UDP-sugar pyrophosphorylase: 7467856.

GDP-L-Fuc biosynthesis, GDP-Man => GDP-L-Fuc (module M01016, complete in this genome):
1. GDP-mannose <=> GDP-4-dehydro-6-deoxy-D-mannose. GDP-mannose <=> GDP-4-dehydro-6-deoxy-D-mannose + H2O (R00888, EC 4.2.1.47). Catalysed by GDPmannose 4,6-dehydratase: 18099215, 7495535.
2. GDP-4-dehydro-6-deoxy-D-mannose <=> GDP-L-fucose. GDP-L-fucose + NADP+ <=> GDP-4-dehydro-6-deoxy-D-mannose + NADPH + H+ (R05692, EC 1.1.1.271). Catalysed by GDP-L-fucose synthase: 7485271, 7493369.

GDP-L-Fuc biosynthesis, L-Fuc => GDP-L-Fuc (module M01001, complete in this genome):
1. L-Fucose <=> L-Fucose 1-phosphate. ATP + L-Fucose <=> ADP + L-Fucose 1-phosphate (R03161, EC 2.7.1.52). Catalysed by fucokinase / fucose-1-phosphate guanylyltransferase: 7486785.
2. L-Fucose 1-phosphate <=> GDP-L-fucose. GTP + L-Fucose 1-phosphate <=> Diphosphate + GDP-L-fucose (R01951, EC 2.7.7.30). Catalysed by fucokinase / fucose-1-phosphate guanylyltransferase: 7486785.

Citrate cycle (TCA cycle, Krebs cycle) (module M00009, partly present):
1. Acetyl-CoA + Oxaloacetate <=> Citrate. Reaction R00351 (18094999, 7466294, 7467622), as in step 1 of module M00010.
2. Citrate <=> Isocitrate. Reaction R01325 (18099133, 18101054, 18103734, 7468501), as in step 2 of module M00010. Then: Reaction R01900 (18099133, 18101054, 18103734, 7468501), as in step 2 of module M00010. Alternatively: Reaction R01324 (18099133, 18101054, 18103734, 7468501), as in step 2 of module M00010.
3. Isocitrate <=> 2-Oxoglutarate. Reaction R01899 (112325627, 7462131, 7464575, 7468338, 7487863), as in step 3 of module M00010. Then: Reaction R00268 (112325627, 7462131, 7464575, 7468338, 7487863), as in step 3 of module M00010. Alternatively: Reaction R00267 (112325627, 7462131, 7464575, 7468338, 7487863), as in step 3 of module M00010. Alternatively: Reaction R00709 (18098135, 18100179, 7460050, 7480450, 7483082, 7486486), as in step 3 of module M00010.
4. 2-Oxoglutarate + Enzyme N6-(lipoyl)lysine => [Dihydrolipoyllysine-residue succinyltransferase] S-succinyldihydrolipoyllysine. 2-Oxoglutarate + Thiamin diphosphate <=> 3-Carboxy-1-hydroxypropyl-ThPP + CO2 (R00621, EC 1.2.4.2). Catalysed by 2-oxoglutarate dehydrogenase E1 component: 7469804, 7489590. Then: 3-Carboxy-1-hydroxypropyl-ThPP + Enzyme N6-(lipoyl)lysine <=> [Dihydrolipoyllysine-residue succinyltransferase] S-succinyldihydrolipoyllysine + Thiamin diphosphate (R03316, EC 1.2.4.2). Catalysed by 2-oxoglutarate dehydrogenase E1 component: 7469804, 7489590. Alternatively: 2-Oxoglutarate + Enzyme N6-(lipoyl)lysine <=> [Dihydrolipoyllysine-residue succinyltransferase] S-succinyldihydrolipoyllysine + CO2 (R01700, EC 1.2.4.2). Catalysed by 2-oxoglutarate dehydrogenase E1 component: 7469804, 7489590.
5. [Dihydrolipoyllysine-residue succinyltransferase] S-succinyldihydrolipoyllysine => Succinyl-CoA + Enzyme N6-(dihydrolipoyl)lysine. Succinyl-CoA + Enzyme N6-(dihydrolipoyl)lysine <=> CoA + [Dihydrolipoyllysine-residue succinyltransferase] S-succinyldihydrolipoyllysine (R02570, EC 2.3.1.61). Catalysed by 2-oxoglutarate dehydrogenase E2 component (dihydrolipoamide succinyltransferase): 7468509, 7478711, 7483625.
6. Enzyme N6-(dihydrolipoyl)lysine <=> Enzyme N6-(lipoyl)lysine. Reaction R07618 (7471086, 7485860, 7485915, 7489415), as in step 4 of module M00036.
7. Succinyl-CoA <=> Succinate. GTP + Succinate + CoA <=> GDP + Orthophosphate + Succinyl-CoA (R00432, EC 6.2.1.4). Catalysed by succinyl-CoA synthetase alpha subunit: 18103612, 7454042, 7486370; succinyl-CoA synthetase beta subunit: 7455712, 7474514. Alternatively: ITP + Succinate + CoA <=> IDP + Orthophosphate + Succinyl-CoA (R00727, EC 6.2.1.4). Catalysed by succinyl-CoA synthetase alpha subunit: 18103612, 7454042, 7486370; succinyl-CoA synthetase beta subunit: 7455712, 7474514.
8. Succinate <=> Fumarate. Quinone + Succinate <=> Hydroquinone + Fumarate (R02164, EC 1.3.5.1). Catalysed by succinate dehydrogenase (ubiquinone) flavoprotein subunit: 18099284, 7473170; succinate dehydrogenase (ubiquinone) iron-sulfur subunit: 7456195; succinate dehydrogenase (ubiquinone) cytochrome b560 subunit: 7457745.
9. Fumarate <=> (S)-Malate. (S)-Malate <=> Fumarate + H2O (R01082, EC 4.2.1.2). Catalysed by fumarate hydratase, class II: 7487804.
10. (S)-Malate <=> Oxaloacetate. Reaction R00342 (18102471, 7453937, 7453939, 7467536, 112326012, 18097666, 18107367, 18107368, 7456259, 7465546, 7469671, 7471892, 7478683, 7484617), as in step 6 of module M00012.

Cholesterol biosynthesis, FPP => cholesterol (module M00101, partly present):
1. trans,trans-Farnesyl diphosphate <=> Presqualene diphosphate. 2 trans,trans-Farnesyl diphosphate <=> Diphosphate + Presqualene diphosphate (R00702, EC 2.5.1.21). Catalysed by farnesyl-diphosphate farnesyltransferase: 7461247, 7494303.
2. Presqualene diphosphate <=> Squalene. Presqualene diphosphate + NADPH + H+ <=> Diphosphate + Squalene + NADP+ (R02872, EC 2.5.1.21). Catalysed by farnesyl-diphosphate farnesyltransferase: 7461247, 7494303.
3. Squalene <=> (S)-2,3-Epoxysqualene. Squalene + Oxygen + [Reduced NADPH---hemoprotein reductase] <=> (S)-2,3-Epoxysqualene + [Oxidized NADPH---hemoprotein reductase] + H2O (R02874, EC 1.14.14.17). Catalysed by squalene monooxygenase: 18096264, 18099572, 18105959, 18108148, 7465918, 7497730.
4. (S)-2,3-Epoxysqualene <=> Lanosterol. Reaction R03199. No gene is listed for this step.
5. Lanosterol <=> 4,4-Dimethyl-5alpha-cholesta-8,14,24-trien-3beta-ol. Lanosterol + 3 [Reduced NADPH---hemoprotein reductase] + 3 Oxygen <=> 4,4-Dimethyl-5alpha-cholesta-8,14,24-trien-3beta-ol + Formate + 3 [Oxidized NADPH---hemoprotein reductase] + 4 H2O (R05640, EC 1.14.14.154). Catalysed by sterol 14alpha-demethylase: 7481174, 7482828.
6. 4,4-Dimethyl-5alpha-cholesta-8,14,24-trien-3beta-ol <=> 14-Demethyllanosterol. 14-Demethyllanosterol + NADP+ <=> 4,4-Dimethyl-5alpha-cholesta-8,14,24-trien-3beta-ol + NADPH + H+ (R05639, EC 1.3.1.70). Catalysed by Delta14-sterol reductase: 18100073.
7. 14-Demethyllanosterol <=> 4alpha-Methylzymosterol-4-carboxylate. Reaction R07509. No gene is listed for this step.
8. 4alpha-Methylzymosterol-4-carboxylate <=> 3-Keto-4-methylzymosterol. Reaction R07494. No gene is listed for this step.
9. 3-Keto-4-methylzymosterol <=> 4alpha-Methylzymosterol. Reaction R07495. No gene is listed for this step.
10. 4alpha-Methylzymosterol <=> 4alpha-Carboxy-5alpha-cholesta-8,24-dien-3beta-ol. Reaction R12403. No gene is listed for this step.
11. 4alpha-Carboxy-5alpha-cholesta-8,24-dien-3beta-ol <=> Zymosterone. Reaction R12404. No gene is listed for this step.
12. Zymosterone <=> Zymosterol. Reaction R12405. No gene is listed for this step.
13. Zymosterol <=> 5alpha-Cholest-8-en-3beta-ol. Zymosterol + NADPH + H+ <=> 5alpha-Cholest-8-en-3beta-ol + NADP+ (R07498, EC 1.3.1.72). Catalysed by Delta24-sterol reductase: 7460681, 7481591.
14. 5alpha-Cholest-8-en-3beta-ol <=> Lathosterol. Lathosterol <=> 5alpha-Cholest-8-en-3beta-ol (R03353, EC 5.3.3.5). Catalysed by cholestenol Delta-isomerase: 7496516.
15. Lathosterol <=> 7-Dehydrocholesterol. Lathosterol + 2 Ferrocytochrome b5 + Oxygen + 2 H+ <=> 7-Dehydrocholesterol + 2 Ferricytochrome b5 + 2 H2O (R07215, EC 1.14.19.20). Catalysed by Delta7-sterol 5-desaturase: 18099473, 7456835.
16. 7-Dehydrocholesterol <=> Cholesterol. Cholesterol + NAD+ <=> 7-Dehydrocholesterol + NADH + H+ (R01451, EC 1.3.1.21). Catalysed by 7-dehydrocholesterol reductase: 7455518, 7490847. Alternatively: Cholesterol + NADP+ <=> 7-Dehydrocholesterol + NADPH + H+ (R01456, EC 1.3.1.21). Catalysed by 7-dehydrocholesterol reductase: 7455518, 7490847.

GPI-anchor biosynthesis, core oligosaccharide (module M00065, partly present):
1. 1-Phosphatidyl-D-myo-inositol <=> (GlcNAc)1 (Ino-P)1. UDP-N-acetyl-D-glucosamine + 1-Phosphatidyl-D-myo-inositol <=> UDP + G00143 (R05916, EC 2.4.1.198). Catalysed by phosphatidylinositol N-acetylglucosaminyltransferase subunit A: 7488764; phosphatidylinositol N-acetylglucosaminyltransferase subunit H: 18100686; phosphatidylinositol N-acetylglucosaminyltransferase subunit Q: 7473586; phosphatidylinositol N-acetylglucosaminyltransferase subunit P: 18096314; dolichol phosphate-mannose biosynthesis regulatory protein: 18094131.
2. (GlcNAc)1 (Ino-P)1 <=> (GlcN)1 (Ino-P)1. G00143 + H2O <=> G00144 + Acetate (R05917, EC 3.5.1.89). Catalysed by N-acetylglucosaminylphosphatidylinositol deacetylase: 7485181.
3. (GlcN)1 (Ino-P)1 <=> (GlcN)1 (Ino(acyl)-P)1. G00144 + Palmitoyl-CoA <=> G00145 + CoA (R05918, EC 2.3.-.-). Catalysed by glucosaminylphosphatidylinositol acyltransferase: 7456081.
4. (GlcN)1 (Ino(acyl)-P)1 <=> (GlcN)1 (Ino(acyl)-P)1 (Man)1. Dolichyl phosphate D-mannose + G00145 <=> Dolichyl phosphate + G00146 (R05919, EC 2.4.1.-). Catalysed by GPI mannosyltransferase 1 subunit M: 7476835; GPI mannosyltransferase 1 subunit X: 7491875.
5. (GlcN)1 (Ino(acyl)-P)1 (Man)1 <=> (GlcN)1 (Ino(acyl)-P)1 (Man)2. G00146 + Dolichyl phosphate D-mannose <=> G13128 + Dolichyl phosphate (R12350, EC 2.4.1.-). Catalysed by GPI mannosyltransferase 2: 7463589.
6. (GlcN)1 (Ino(acyl)-P)1 (Man)2 <=> (GlcN)1 (Ino(acyl)-P)1 (Man)2 (EtN)1 (P)1. G13128 + Phosphatidylethanolamine <=> G00148 + 1,2-Diacyl-sn-glycerol (R12351, EC 2.7.-.-). Catalysed by GPI ethanolamine phosphate transferase 1: 7487844.
7. (GlcN)1 (Ino(acyl)-P)1 (Man)2 (EtN)1 (P)1 <=> (GlcN)1 (Ino(acyl)-P)1 (Man)3 (EtN)1 (P)1. Dolichyl phosphate D-mannose + G00148 <=> Dolichyl phosphate + G00149 (R05922, EC 2.4.1.-). Catalysed by GPI mannosyltransferase 3: 7461615.
8. (GlcN)1 (Ino(acyl)-P)1 (Man)3 (EtN)1 (P)1 <=> (GlcN)1 (Ino(acyl)-P)1 (Man)3 (EtN)2 (P)2. Phosphatidylethanolamine + G00149 <=> 1,2-Diacyl-sn-glycerol + G13044 (R08107, EC 2.7.-.-). Catalysed by GPI ethanolamine phosphate transferase 2/3 subunit F: 7493241; GPI ethanolamine phosphate transferase 3 subunit O: 7475726.
9. (GlcN)1 (Ino(acyl)-P)1 (Man)3 (EtN)2 (P)2 <=> (GlcN)1 (Ino(acyl)-P)1 (Man)3 (EtN)3 (P)3. Phosphatidylethanolamine + G13044 <=> 1,2-Diacyl-sn-glycerol + G13152 (R12702, EC 2.7.-.-). Catalysed by GPI ethanolamine phosphate transferase 2/3 subunit F: 7493241; ethanolamine phosphate transferase 2 subunit G: 7495548.

Pimeloyl-ACP biosynthesis, BioC-BioH pathway, malonyl-ACP => pimeloyl-ACP (module M00572, partly present):
1. Malonyl-[acyl-carrier protein] <=> Malonyl-[acp] methyl ester. Reaction R09543. No gene is listed for this step.
2. Malonyl-[acp] methyl ester <=> 3-Ketoglutaryl-[acp] methyl ester. Malonyl-[acp] methyl ester + Malonyl-[acyl-carrier protein] <=> 3-Ketoglutaryl-[acp] methyl ester + CO2 + Acyl-carrier protein (R10115, EC 2.3.1.179). Catalysed by 3-oxoacyl-[acyl-carrier-protein] synthase II: 18100296, 7458279, 7462999, 7465326, 7467069, 7483587, 7490534.
3. 3-Ketoglutaryl-[acp] methyl ester <=> 3-Hydroxyglutaryl-[acp] methyl ester. 3-Ketoglutaryl-[acp] methyl ester + NADPH + H+ <=> 3-Hydroxyglutaryl-[acp] methyl ester + NADP+ (R10116, EC 1.1.1.100). Catalysed by 3-oxoacyl-[acyl-carrier protein] reductase: 18108234, 7453591, 7460034, 7480928, 7489673, 7489674.
4. 3-Hydroxyglutaryl-[acp] methyl ester <=> Enoylglutaryl-[acp] methyl ester. 3-Hydroxyglutaryl-[acp] methyl ester <=> Enoylglutaryl-[acp] methyl ester + H2O (R10117, EC 4.2.1.59). Catalysed by 3-hydroxyacyl-[acyl-carrier-protein] dehydratase: 7461544.
5. Enoylglutaryl-[acp] methyl ester <=> Glutaryl-[acp] methyl ester. Enoylglutaryl-[acp] methyl ester + NADPH + H+ <=> Glutaryl-[acp] methyl ester + NADP+ (R10118, EC 1.3.1.10). Catalysed by enoyl-[acyl-carrier protein] reductase I: 127905084, 7455770, 7461391, 7483981.
6. Glutaryl-[acp] methyl ester <=> 3-Ketopimeloyl-[acp] methyl ester. Glutaryl-[acp] methyl ester + Malonyl-[acyl-carrier protein] <=> 3-Ketopimeloyl-[acp] methyl ester + CO2 + Acyl-carrier protein (R10119, EC 2.3.1.179). Catalysed by 3-oxoacyl-[acyl-carrier-protein] synthase II: 18100296, 7458279, 7462999, 7465326, 7467069, 7483587, 7490534.
7. 3-Ketopimeloyl-[acp] methyl ester <=> 3-Hydroxypimeloyl-[acp] methyl ester. 3-Ketopimeloyl-[acp] methyl ester + NADPH + H+ <=> 3-Hydroxypimeloyl-[acp] methyl ester + NADP+ (R10120, EC 1.1.1.100). Catalysed by 3-oxoacyl-[acyl-carrier protein] reductase: 18108234, 7453591, 7460034, 7480928, 7489673, 7489674.
8. 3-Hydroxypimeloyl-[acp] methyl ester <=> Enoylpimeloyl-[acp] methyl ester. 3-Hydroxypimeloyl-[acp] methyl ester <=> Enoylpimeloyl-[acp] methyl ester + H2O (R10121, EC 4.2.1.59). Catalysed by 3-hydroxyacyl-[acyl-carrier-protein] dehydratase: 7461544.
9. Enoylpimeloyl-[acp] methyl ester <=> Pimeloyl-[acyl-carrier protein] methyl ester. Enoylpimeloyl-[acp] methyl ester + NADPH + H+ <=> Pimeloyl-[acyl-carrier protein] methyl ester + NADP+ (R10122, EC 1.3.1.10). Catalysed by enoyl-[acyl-carrier protein] reductase I: 127905084, 7455770, 7461391, 7483981.
10. Pimeloyl-[acyl-carrier protein] methyl ester <=> Pimeloyl-[acyl-carrier protein]. Reaction R09725. No gene is listed for this step.

Heme biosynthesis, bacteria, glutamyl-tRNA => coproporphyrin III => heme (module M00926, partly present):
1. L-Glutamyl-tRNA(Glu) <=> (S)-4-Amino-5-oxopentanoate. Reaction R04109 (7461831, 7469677, 7470783), as in step 2 of module M00121.
2. (S)-4-Amino-5-oxopentanoate <=> 5-Aminolevulinate. Reaction R02272 (7456623), as in step 3 of module M00121.
3. 5-Aminolevulinate <=> Porphobilinogen. Reaction R00036 (7463150), as in step 4 of module M00121.
4. Porphobilinogen <=> Hydroxymethylbilane. Reaction R00084 (7457180, 7486372), as in step 5 of module M00121.
5. Hydroxymethylbilane <=> Uroporphyrinogen III. Reaction R03165 (18104938), as in step 6 of module M00121.
6. Uroporphyrinogen III <=> Coproporphyrinogen III. Reaction R03197 (18095486, 7453573), as in step 7 of module M00121.
7. Coproporphyrinogen III <=> Coproporphyrin III. Coproporphyrinogen III + 3 Oxygen <=> Coproporphyrin III + 3 Hydrogen peroxide (R04178, EC 1.3.3.15). Catalysed by protoporphyrinogen/coproporphyrinogen III oxidase: 7456221, 7460503, 7486839.
8. Coproporphyrin III <=> Fe-coproporphyrin III. Fe-coproporphyrin III + 2 H+ <=> Coproporphyrin III + Fe2+ (R11329, EC 4.99.1.9). Catalysed by protoporphyrin/coproporphyrin ferrochelatase: 127904820, 18097764, 18107944, 7470718.
9. Fe-coproporphyrin III <=> Heme. Reaction R11522. No gene is listed for this step.

KDO2-lipid A biosynthesis, Raetz pathway, LpxL-LpxM type (module M00060, partly present):
1. UDP-N-acetyl-alpha-D-glucosamine <=> UDP-3-O-(3-hydroxytetradecanoyl)-N-acetylglucosamine. (3R)-3-Hydroxytetradecanoyl-[acyl-carrier protein] + UDP-N-acetyl-alpha-D-glucosamine <=> Acyl-carrier protein + UDP-3-O-(3-hydroxytetradecanoyl)-N-acetylglucosamine (R04567, EC 2.3.1.129). Catalysed by UDP-N-acetylglucosamine acyltransferase: 7484669.
2. UDP-3-O-(3-hydroxytetradecanoyl)-N-acetylglucosamine <=> UDP-3-O-(3-hydroxytetradecanoyl)-D-glucosamine. UDP-3-O-(3-hydroxytetradecanoyl)-N-acetylglucosamine + H2O <=> UDP-3-O-(3-hydroxytetradecanoyl)-D-glucosamine + Acetate (R04587, EC 3.5.1.108). Catalysed by UDP-3-O-[3-hydroxymyristoyl] N-acetylglucosamine deacetylase: 7462673.
3. UDP-3-O-(3-hydroxytetradecanoyl)-D-glucosamine <=> UDP-2,3-bis(3-hydroxytetradecanoyl)glucosamine. UDP-3-O-(3-hydroxytetradecanoyl)-D-glucosamine + (3R)-3-Hydroxytetradecanoyl-[acyl-carrier protein] <=> UDP-2,3-bis(3-hydroxytetradecanoyl)glucosamine + Acyl-carrier protein (R04550, EC 2.3.1.191). Catalysed by UDP-3-O-[3-hydroxymyristoyl] glucosamine N-acyltransferase: 7490815.
4. UDP-2,3-bis(3-hydroxytetradecanoyl)glucosamine <=> Lipid X. Reaction R04549. No gene is listed for this step.
5. UDP-2,3-bis(3-hydroxytetradecanoyl)glucosamine + Lipid X <=> Lipid A disaccharide. UDP-2,3-bis(3-hydroxytetradecanoyl)glucosamine + Lipid X <=> UDP + Lipid A disaccharide (R04606, EC 2.4.1.182). Catalysed by lipid-A-disaccharide synthase: 7455967.
6. Lipid A disaccharide <=> 2,3,2'3'-Tetrakis(3-hydroxytetradecanoyl)-D-glucosaminyl-1,6-beta-D-glucosamine 1,4'-bisphosphate. ATP + Lipid A disaccharide <=> ADP + 2,3,2'3'-Tetrakis(3-hydroxytetradecanoyl)-D-glucosaminyl-1,6-beta-D-glucosamine 1,4'-bisphosphate (R04657, EC 2.7.1.130). Catalysed by tetraacyldisaccharide 4'-kinase: 18095915.
7. 2,3,2'3'-Tetrakis(3-hydroxytetradecanoyl)-D-glucosaminyl-1,6-beta-D-glucosamine 1,4'-bisphosphate <=> 3-Deoxy-D-manno-octulosonyl-lipid IV(A). 2,3,2'3'-Tetrakis(3-hydroxytetradecanoyl)-D-glucosaminyl-1,6-beta-D-glucosamine 1,4'-bisphosphate + CMP-3-deoxy-D-manno-octulosonate <=> 3-Deoxy-D-manno-octulosonyl-lipid IV(A) + CMP (R04658, EC 2.4.99.12). Catalysed by 3-deoxy-D-manno-octulosonic-acid transferase: 7486501.
8. 3-Deoxy-D-manno-octulosonyl-lipid IV(A) <=> KDO2-lipid IVA. 3-Deoxy-D-manno-octulosonyl-lipid IV(A) + CMP-3-deoxy-D-manno-octulosonate <=> KDO2-lipid IVA + CMP (R05074, EC 2.4.99.13). Catalysed by 3-deoxy-D-manno-octulosonic-acid transferase: 7486501.
9. KDO2-lipid IVA <=> Lauroyl-KDO2-lipid IV(A). Reaction R05146. No gene is listed for this step.
10. Lauroyl-KDO2-lipid IV(A) <=> KDO2-lipid A. Reaction R05075. No gene is listed for this step.

Siroheme biosynthesis, glutamyl-tRNA => siroheme (module M00846, partly present):
1. L-Glutamyl-tRNA(Glu) <=> (S)-4-Amino-5-oxopentanoate. Reaction R04109 (7461831, 7469677, 7470783), as in step 2 of module M00121.
2. (S)-4-Amino-5-oxopentanoate <=> 5-Aminolevulinate. Reaction R02272 (7456623), as in step 3 of module M00121.
3. 5-Aminolevulinate <=> Porphobilinogen. Reaction R00036 (7463150), as in step 4 of module M00121.
4. Porphobilinogen <=> Hydroxymethylbilane. Reaction R00084 (7457180, 7486372), as in step 5 of module M00121.
5. Hydroxymethylbilane <=> Uroporphyrinogen III. Reaction R03165 (18104938), as in step 6 of module M00121.
6. Uroporphyrinogen III <=> Precorrin 2. 2 S-Adenosyl-L-methionine + Uroporphyrinogen III <=> 2 S-Adenosyl-L-homocysteine + Precorrin 2 (R03194, EC 2.1.1.107). Catalysed by uroporphyrin-III C-methyltransferase: 18094964.
7. Precorrin 2 <=> Sirohydrochlorin. Reaction R03947. No gene is listed for this step.
8. Sirohydrochlorin <=> Siroheme. Siroheme + 2 H+ <=> Fe2+ + Sirohydrochlorin (R02864, EC 4.99.1.4). Catalysed by sirohydrochlorin ferrochelatase: 7486640.

Adenine ribonucleotide degradation, AMP => Urate (module M00958, partly present):
1. AMP <=> IMP. AMP + H2O <=> IMP + Ammonia (R00181, EC 3.5.4.6). Catalysed by AMP deaminase: 18102350, 7460362, 7468061.
2. IMP <=> Inosine. IMP + H2O <=> Inosine + Orthophosphate (R01126, EC 3.1.3.5). Catalysed by 5'/3'-nucleotidase: 18096798, 18102519, 7485728.
3. From the substrate of step 1: AMP <=> Adenosine. AMP + H2O <=> Adenosine + Orthophosphate (R00183, EC 3.1.3.5). Catalysed by 5'/3'-nucleotidase: 18096798, 18102519, 7485728.
4. Adenosine <=> Inosine. Reaction R01560. No gene is listed for this step.
5. Inosine <=> Hypoxanthine. Reaction R01863. No gene is listed for this step.
6. Hypoxanthine <=> Xanthine. Hypoxanthine + NAD+ + H2O <=> Xanthine + NADH + H+ (R01768, EC 1.17.1.4). Catalysed by xanthine dehydrogenase/oxidase: 7467360. Alternatively: Hypoxanthine + Oxygen + H2O <=> Xanthine + Hydrogen peroxide (R01769, EC 1.17.3.2). Catalysed by xanthine dehydrogenase/oxidase: 7467360.
7. Xanthine <=> Urate. Xanthine + NAD+ + H2O <=> Urate + NADH + H+ (R02103, EC 1.17.1.4). Catalysed by xanthine dehydrogenase/oxidase: 7467360. Alternatively: Xanthine + H2O + Oxygen <=> Urate + Hydrogen peroxide (R02107, EC 1.17.3.2). Catalysed by xanthine dehydrogenase/oxidase: 7467360.

Ubiquinone biosynthesis, eukaryotes, 4-hydroxybenzoate + polyprenyl-PP => ubiquinone (module M00128, partly present):
1. 4-Hydroxybenzoate + all-trans-Polyprenyl diphosphate <=> 4-Hydroxy-3-polyprenylbenzoate. all-trans-Polyprenyl diphosphate + 4-Hydroxybenzoate <=> 4-Hydroxy-3-polyprenylbenzoate + Diphosphate (R05000, EC 2.5.1.39). Catalysed by 4-hydroxybenzoate polyprenyltransferase: 7486384, 7492082.
2. 4-Hydroxy-3-polyprenylbenzoate <=> 3,4-Dihydroxy-5-polyprenylbenzoate. 4-Hydroxy-3-polyprenylbenzoate + 2 Reduced [2Fe-2S] ferredoxin + Oxygen + 2 H+ <=> 3,4-Dihydroxy-5-polyprenylbenzoate + 2 Oxidized [2Fe-2S] ferredoxin + H2O (R08770, EC 1.14.15.45). Catalysed by 4-hydroxy-3-polyprenylbenzoate 5-hydroxylase / 2-methoxy-6-polyprenylphenol 4-hydroxylase: 7496073.
3. 3,4-Dihydroxy-5-polyprenylbenzoate <=> 3-Methoxy-4-hydroxy-5-polyprenylbenzoate. 3,4-Dihydroxy-5-polyprenylbenzoate + S-Adenosyl-L-methionine <=> 3-Methoxy-4-hydroxy-5-polyprenylbenzoate + S-Adenosyl-L-homocysteine (R08771, EC 2.1.1.114). Catalysed by polyprenyldihydroxybenzoate methyltransferase / 3-demethylubiquinol 3-O-methyltransferase: 7494128.
4. 3-Methoxy-4-hydroxy-5-polyprenylbenzoate <=> 2-Polyprenyl-6-methoxyphenol. 3-Methoxy-4-hydroxy-5-polyprenylbenzoate <=> 2-Polyprenyl-6-methoxyphenol + CO2 (R08772, EC 4.1.1.130). Catalysed by 4-hydroxy-3-methoxy-5-polyprenylbenzoate decarboxylase: 7468145, 7471067.
5. 2-Polyprenyl-6-methoxyphenol <=> 2-Methoxy-6-all-trans-polyprenyl-1,4-benzoquinol. 2-Polyprenyl-6-methoxyphenol + 2 Reduced [2Fe-2S] ferredoxin + Oxygen + 2 H+ <=> 2-Methoxy-6-all-trans-polyprenyl-1,4-benzoquinol + 2 Oxidized [2Fe-2S] ferredoxin + H2O (R13426, EC 1.14.15.46). Catalysed by 4-hydroxy-3-polyprenylbenzoate 5-hydroxylase / 2-methoxy-6-polyprenylphenol 4-hydroxylase: 7496073.
6. 2-Methoxy-6-all-trans-polyprenyl-1,4-benzoquinol <=> 5-Methoxy-2-methyl-3-(all-trans-polyprenyl)benzene-1,4-diol. S-Adenosyl-L-methionine + 2-Methoxy-6-all-trans-polyprenyl-1,4-benzoquinol <=> S-Adenosyl-L-homocysteine + 5-Methoxy-2-methyl-3-(all-trans-polyprenyl)benzene-1,4-diol (R09737, EC 2.1.1.201). Catalysed by 2-methoxy-6-polyprenyl-1,4-benzoquinol methylase: 7488949.
7. 5-Methoxy-2-methyl-3-(all-trans-polyprenyl)benzene-1,4-diol => 2-Polyprenyl-3-methyl-6-methoxy-1,4-benzoquinone. Reaction R13456. No gene is listed for this step.
8. 2-Polyprenyl-3-methyl-6-methoxy-1,4-benzoquinone <=> 2-Polyprenyl-3-methyl-5-hydroxy-6-methoxy-1,4-benzoquinone. Reaction R13408. No gene is listed for this step.
9. 2-Polyprenyl-3-methyl-5-hydroxy-6-methoxy-1,4-benzoquinone <=> Ubiquinone. 2-Polyprenyl-3-methyl-5-hydroxy-6-methoxy-1,4-benzoquinone + S-Adenosyl-L-methionine <=> Ubiquinone + S-Adenosyl-L-homocysteine (R08781, EC 2.1.1.64). Catalysed by polyprenyldihydroxybenzoate methyltransferase / 3-demethylubiquinol 3-O-methyltransferase: 7494128.

Malonate semialdehyde pathway, propanoyl-CoA => acetyl-CoA (module M00013, partly present):
1. Propanoyl-CoA <=> Propenoyl-CoA. Propanoyl-CoA + Oxygen <=> Propenoyl-CoA + Hydrogen peroxide (R12356, EC 1.3.3.6). Catalysed by acyl-CoA oxidase: 18094597, 18104557, 7466081, 7471639, 7477094, 7487328, 7490225, 7494609.
2. Propenoyl-CoA <=> 3-Hydroxypropionyl-CoA. 3-Hydroxypropionyl-CoA <=> Propenoyl-CoA + H2O (R03045, EC 4.2.1.17). Catalysed by enoyl-CoA hydratase: 7485829, 7485897.
3. 3-Hydroxypropionyl-CoA <=> 3-Hydroxypropanoate. 3-Hydroxypropanoate + CoA <=> 3-Hydroxypropionyl-CoA + H2O (R03158, EC 3.1.2.4). Catalysed by 3-hydroxyisobutyryl-CoA hydrolase: 127903910, 18094613, 18100779, 18105158, 18107550, 18107591, 7458419, 7468727, 7469385, 7492944, 7497640.
4. 3-Hydroxypropanoate <=> 3-Oxopropanoate. 3-Hydroxypropanoate + NAD+ <=> 3-Oxopropanoate + NADH + H+ (R01608, EC 1.1.1.59). Catalysed by 3-hydroxyisobutyrate/3-hydroxypropionate dehydrogenase: 7471688.
5. 3-Oxopropanoate <=> Acetyl-CoA. 3-Oxopropanoate + CoA + NAD+ <=> Acetyl-CoA + CO2 + NADH + H+ (R00705, EC 1.2.1.18, 1.2.1.27). Catalysed by malonate-semialdehyde dehydrogenase (acetylating) / methylmalonate-semialdehyde dehydrogenase: 127904916, 7476430, 7478777, 7478778, 7487827. Alternatively: 3-Oxopropanoate + CoA + NADP+ <=> Acetyl-CoA + CO2 + NADPH + H+ (R00706, EC 1.2.1.18). Catalysed by malonate-semialdehyde dehydrogenase (acetylating) / methylmalonate-semialdehyde dehydrogenase: 127904916, 7476430, 7478777, 7478778, 7487827.

Purine degradation, xanthine => urea (module M00546, partly present):
1. Xanthine <=> Urate. Reaction R02103 (7467360), as in step 7 of module M00958. Alternatively: Reaction R02107 (7467360), as in step 7 of module M00958.
2. Urate <=> 5-Hydroxyisourate. Urate + Oxygen + H2O <=> 5-Hydroxyisourate + Hydrogen peroxide (R02106, EC 1.7.3.3). Catalysed by urate oxidase: 7491607.
3. 5-Hydroxyisourate <=> 5-Hydroxy-2-oxo-4-ureido-2,5-dihydro-1H-imidazole-5-carboxylate. 5-Hydroxyisourate + H2O <=> 5-Hydroxy-2-oxo-4-ureido-2,5-dihydro-1H-imidazole-5-carboxylate (R06601, EC 3.5.2.17). Catalysed by 5-hydroxyisourate hydrolase / 2-oxo-4-hydroxy-4-carboxy-5-ureidoimidazoline decarboxylase: 7488606.
4. 5-Hydroxy-2-oxo-4-ureido-2,5-dihydro-1H-imidazole-5-carboxylate <=> (S)-Allantoin. 5-Hydroxy-2-oxo-4-ureido-2,5-dihydro-1H-imidazole-5-carboxylate <=> (S)-Allantoin + CO2 (R06604, EC 4.1.1.97). Catalysed by 5-hydroxyisourate hydrolase / 2-oxo-4-hydroxy-4-carboxy-5-ureidoimidazoline decarboxylase: 7488606.
5. (S)-Allantoin <=> Allantoate. (S)-Allantoin + H2O <=> Allantoate (R02425, EC 3.5.2.5). Catalysed by allantoinase: 7477413.
6. Allantoate <=> Urea. Reaction R02422. No gene is listed for this step.

Ornithine-ammonia cycle (module M00978, partly present):
1. Ammonia <=> L-Glutamine. ATP + L-Glutamate + Ammonia <=> ADP + Orthophosphate + L-Glutamine (R00253, EC 6.3.1.2). Catalysed by glutamine synthetase: 18105568, 18106624, 18109315, 7469108, 7475932, 7485167, 7486383, 7493567.
2. L-Glutamine <=> Carbamoyl phosphate. 2 ATP + L-Glutamine + HCO3- + H2O <=> 2 ADP + Orthophosphate + L-Glutamate + Carbamoyl phosphate (R00575, EC 6.3.5.5). Catalysed by carbamoyl-phosphate synthase large subunit: 7475373; carbamoyl-phosphate synthase small subunit: 18094578, 7461992.
3. Carbamoyl phosphate <=> L-Citrulline. Reaction R01398 (7477624), as in step 1 of module M00844.
4. L-Citrulline <=> N-(L-Arginino)succinate. Reaction R01954 (7490894, 7491622), as in step 2 of module M00844.
5. N-(L-Arginino)succinate <=> L-Arginine. Reaction R01086 (7467203), as in step 3 of module M00844.
